Water-water cycle in an organism or community that the file does not name (part 1 of 47)
Subsystem of Model Exported from COBRA Toolbox (emilpaulitz/PCM), a genome-scale metabolic model of an organism or community that the file does not name. It holds 1231 reactions and 67 genes.

1. Mehler reaction, oxygen reduction from PSI (O2redPSI_h_EXP_1), EC 1.97.1.12
   O2, oxygen + Reduced ferredoxin + 0.00779213 prot_G00015 + 0.0145033 prot_G00082 + 0.00905254 prot_G00140 + 0.0101651 prot_G00275 + 0.0110078 prot_G00433 + 0.00904034 prot_G00725 + 0.0137037 prot_G01061 + 0.00888745 prot_G01092 + 0.01352 prot_G01126 + 0.0110085 prot_G01484 + 0.0496691 prot_G01653 + 0.0500043 prot_G01688 + 0.00296727 prot_P56768 + 0.00359532 prot_P56769 + 0.00648722 prot_P62090 -> Oxidized ferredoxin + Superoxide  (chloroplast)
   Genes: ATSah_0_CG10650 and ATSah_0_CG10680 and ATSah_0_1G17180 and ATSah_0_1G37070 and ATSah_0_1G37990 and ATSah_0_1G50100 and ATSah_0_2G46910 and ATSah_0_3G25290 and ATSah_0_4G13720 and ATSah_0_4G20600 and ATSah_0_4G37200 and ATSah_0_5G62160 and AtCg00510 and AtCg00630 and AtCg01060

2. photosystem I (PSI_h_EXP_1), EC 1.97.1.12
   Oxidized ferredoxin + Photon + Reduced plastocyanin + 0.00779213 prot_G00015 + 0.0145033 prot_G00082 + 0.00905254 prot_G00140 + 0.0101651 prot_G00275 + 0.0110078 prot_G00433 + 0.00904034 prot_G00725 + 0.0137037 prot_G01061 + 0.00888745 prot_G01092 + 0.01352 prot_G01126 + 0.0110085 prot_G01484 + 0.0496691 prot_G01653 + 0.0500043 prot_G01688 + 0.00296727 prot_P56768 + 0.00359532 prot_P56769 + 0.00648722 prot_P62090 -> Reduced ferredoxin + Oxidized plastocyanin  (chloroplast)
   Genes: ATSah_0_CG10650 and ATSah_0_CG10680 and ATSah_0_1G17180 and ATSah_0_1G37070 and ATSah_0_1G37990 and ATSah_0_1G50100 and ATSah_0_2G46910 and ATSah_0_3G25290 and ATSah_0_4G13720 and ATSah_0_4G20600 and ATSah_0_4G37200 and ATSah_0_5G62160 and AtCg00510 and AtCg00630 and AtCg01060
   KEGG R09542; MetaNetX MNXR112961

3. Mehler reaction, oxygen reduction from PSI (O2redPSI_h_EXP_10), EC 1.97.1.12
   O2, oxygen + Reduced ferredoxin + 0.00779213 prot_G00015 + 0.0145033 prot_G00082 + 0.00905254 prot_G00140 + 0.0101651 prot_G00275 + 0.0110078 prot_G00433 + 0.00904034 prot_G00725 + 0.0137037 prot_G01061 + 0.00888745 prot_G01092 + 0.01352 prot_G01126 + 0.0110085 prot_G01484 + 0.0500043 prot_G01687 + 0.0496691 prot_G01728 + 0.00296727 prot_P56768 + 0.00359532 prot_P56769 + 0.00648722 prot_P62090 -> Oxidized ferredoxin + Superoxide  (chloroplast)
   Genes: ATSah_0_CG10580 and ATSah_0_CG10590 and ATSah_0_1G17180 and ATSah_0_1G37070 and ATSah_0_1G37990 and ATSah_0_1G50100 and ATSah_0_2G46910 and ATSah_0_3G25290 and ATSah_0_4G13720 and ATSah_0_4G20600 and ATSah_0_4G37200 and ATSah_0_5G62160 and AtCg00510 and AtCg00630 and AtCg01060

4. photosystem I (PSI_h_EXP_10), EC 1.97.1.12
   Oxidized ferredoxin + Photon + Reduced plastocyanin + 0.00779213 prot_G00015 + 0.0145033 prot_G00082 + 0.00905254 prot_G00140 + 0.0101651 prot_G00275 + 0.0110078 prot_G00433 + 0.00904034 prot_G00725 + 0.0137037 prot_G01061 + 0.00888745 prot_G01092 + 0.01352 prot_G01126 + 0.0110085 prot_G01484 + 0.0500043 prot_G01687 + 0.0496691 prot_G01728 + 0.00296727 prot_P56768 + 0.00359532 prot_P56769 + 0.00648722 prot_P62090 -> Reduced ferredoxin + Oxidized plastocyanin  (chloroplast)
   Genes: ATSah_0_CG10580 and ATSah_0_CG10590 and ATSah_0_1G17180 and ATSah_0_1G37070 and ATSah_0_1G37990 and ATSah_0_1G50100 and ATSah_0_2G46910 and ATSah_0_3G25290 and ATSah_0_4G13720 and ATSah_0_4G20600 and ATSah_0_4G37200 and ATSah_0_5G62160 and AtCg00510 and AtCg00630 and AtCg01060
   KEGG R09542; MetaNetX MNXR112961

5. Mehler reaction, oxygen reduction from PSI (O2redPSI_h_EXP_100), EC 1.97.1.12
   O2, oxygen + Reduced ferredoxin + 0.00779213 prot_G00015 + 0.00908125 prot_G00019 + 0.0145033 prot_G00082 + 0.00905254 prot_G00140 + 0.0133628 prot_G00189 + 0.0101651 prot_G00275 + 0.0110078 prot_G00433 + 0.0137037 prot_G01061 + 0.00888745 prot_G01092 + 0.0110085 prot_G01484 + 0.0500043 prot_G01580 + 0.0496691 prot_G01653 + 0.00296727 prot_P56768 + 0.00359532 prot_P56769 + 0.00648722 prot_P62090 -> Oxidized ferredoxin + Superoxide  (chloroplast)
   Genes: ATSah_0_CG10680 and ATSah_0_CG10690 and ATSah_0_1G12040 and ATSah_0_1G17180 and ATSah_0_1G37070 and ATSah_0_1G37990 and ATSah_0_1G47530 and ATSah_0_1G50100 and ATSah_0_2G46910 and ATSah_0_4G20600 and ATSah_0_4G37200 and ATSah_0_5G62160 and AtCg00510 and AtCg00630 and AtCg01060

6. photosystem I (PSI_h_EXP_100), EC 1.97.1.12
   Oxidized ferredoxin + Photon + Reduced plastocyanin + 0.00779213 prot_G00015 + 0.00908125 prot_G00019 + 0.0145033 prot_G00082 + 0.00905254 prot_G00140 + 0.0133628 prot_G00189 + 0.0101651 prot_G00275 + 0.0110078 prot_G00433 + 0.0137037 prot_G01061 + 0.00888745 prot_G01092 + 0.0110085 prot_G01484 + 0.0500043 prot_G01580 + 0.0496691 prot_G01653 + 0.00296727 prot_P56768 + 0.00359532 prot_P56769 + 0.00648722 prot_P62090 -> Reduced ferredoxin + Oxidized plastocyanin  (chloroplast)
   Genes: ATSah_0_CG10680 and ATSah_0_CG10690 and ATSah_0_1G12040 and ATSah_0_1G17180 and ATSah_0_1G37070 and ATSah_0_1G37990 and ATSah_0_1G47530 and ATSah_0_1G50100 and ATSah_0_2G46910 and ATSah_0_4G20600 and ATSah_0_4G37200 and ATSah_0_5G62160 and AtCg00510 and AtCg00630 and AtCg01060
   KEGG R09542; MetaNetX MNXR112961

7. Mehler reaction, oxygen reduction from PSI (O2redPSI_h_EXP_101), EC 1.97.1.12
   O2, oxygen + Reduced ferredoxin + 0.00779213 prot_G00015 + 0.00908125 prot_G00019 + 0.0145033 prot_G00082 + 0.00905254 prot_G00140 + 0.0133628 prot_G00189 + 0.0101651 prot_G00275 + 0.0110078 prot_G00433 + 0.0137037 prot_G01061 + 0.00888745 prot_G01092 + 0.0110085 prot_G01484 + 0.0496691 prot_G01653 + 0.0500043 prot_G01688 + 0.00296727 prot_P56768 + 0.00359532 prot_P56769 + 0.00648722 prot_P62090 -> Oxidized ferredoxin + Superoxide  (chloroplast)
   Genes: ATSah_0_CG10650 and ATSah_0_CG10680 and ATSah_0_1G12040 and ATSah_0_1G17180 and ATSah_0_1G37070 and ATSah_0_1G37990 and ATSah_0_1G47530 and ATSah_0_1G50100 and ATSah_0_2G46910 and ATSah_0_4G20600 and ATSah_0_4G37200 and ATSah_0_5G62160 and AtCg00510 and AtCg00630 and AtCg01060

8. photosystem I (PSI_h_EXP_101), EC 1.97.1.12
   Oxidized ferredoxin + Photon + Reduced plastocyanin + 0.00779213 prot_G00015 + 0.00908125 prot_G00019 + 0.0145033 prot_G00082 + 0.00905254 prot_G00140 + 0.0133628 prot_G00189 + 0.0101651 prot_G00275 + 0.0110078 prot_G00433 + 0.0137037 prot_G01061 + 0.00888745 prot_G01092 + 0.0110085 prot_G01484 + 0.0496691 prot_G01653 + 0.0500043 prot_G01688 + 0.00296727 prot_P56768 + 0.00359532 prot_P56769 + 0.00648722 prot_P62090 -> Reduced ferredoxin + Oxidized plastocyanin  (chloroplast)
   Genes: ATSah_0_CG10650 and ATSah_0_CG10680 and ATSah_0_1G12040 and ATSah_0_1G17180 and ATSah_0_1G37070 and ATSah_0_1G37990 and ATSah_0_1G47530 and ATSah_0_1G50100 and ATSah_0_2G46910 and ATSah_0_4G20600 and ATSah_0_4G37200 and ATSah_0_5G62160 and AtCg00510 and AtCg00630 and AtCg01060
   KEGG R09542; MetaNetX MNXR112961

9. Mehler reaction, oxygen reduction from PSI (O2redPSI_h_EXP_102), EC 1.97.1.12
   O2, oxygen + Reduced ferredoxin + 0.00779213 prot_G00015 + 0.00908125 prot_G00019 + 0.0145033 prot_G00082 + 0.00905254 prot_G00140 + 0.0133628 prot_G00189 + 0.0101651 prot_G00275 + 0.0110078 prot_G00433 + 0.0137037 prot_G01061 + 0.00888745 prot_G01092 + 0.0110085 prot_G01484 + 0.0500043 prot_G01580 + 0.0496691 prot_G01676 + 0.00296727 prot_P56768 + 0.00359532 prot_P56769 + 0.00648722 prot_P62090 -> Oxidized ferredoxin + Superoxide  (chloroplast)
   Genes: ATSah_0_CG10640 and ATSah_0_CG10690 and ATSah_0_1G12040 and ATSah_0_1G17180 and ATSah_0_1G37070 and ATSah_0_1G37990 and ATSah_0_1G47530 and ATSah_0_1G50100 and ATSah_0_2G46910 and ATSah_0_4G20600 and ATSah_0_4G37200 and ATSah_0_5G62160 and AtCg00510 and AtCg00630 and AtCg01060

10. photosystem I (PSI_h_EXP_102), EC 1.97.1.12
   Oxidized ferredoxin + Photon + Reduced plastocyanin + 0.00779213 prot_G00015 + 0.00908125 prot_G00019 + 0.0145033 prot_G00082 + 0.00905254 prot_G00140 + 0.0133628 prot_G00189 + 0.0101651 prot_G00275 + 0.0110078 prot_G00433 + 0.0137037 prot_G01061 + 0.00888745 prot_G01092 + 0.0110085 prot_G01484 + 0.0500043 prot_G01580 + 0.0496691 prot_G01676 + 0.00296727 prot_P56768 + 0.00359532 prot_P56769 + 0.00648722 prot_P62090 -> Reduced ferredoxin + Oxidized plastocyanin  (chloroplast)
   Genes: ATSah_0_CG10640 and ATSah_0_CG10690 and ATSah_0_1G12040 and ATSah_0_1G17180 and ATSah_0_1G37070 and ATSah_0_1G37990 and ATSah_0_1G47530 and ATSah_0_1G50100 and ATSah_0_2G46910 and ATSah_0_4G20600 and ATSah_0_4G37200 and ATSah_0_5G62160 and AtCg00510 and AtCg00630 and AtCg01060
   KEGG R09542; MetaNetX MNXR112961

11. Mehler reaction, oxygen reduction from PSI (O2redPSI_h_EXP_103), EC 1.97.1.12
   O2, oxygen + Reduced ferredoxin + 0.00779213 prot_G00015 + 0.00908125 prot_G00019 + 0.0145033 prot_G00082 + 0.00905254 prot_G00140 + 0.0133628 prot_G00189 + 0.0101651 prot_G00275 + 0.0110078 prot_G00433 + 0.0137037 prot_G01061 + 0.00888745 prot_G01092 + 0.0110085 prot_G01484 + 0.0496691 prot_G01676 + 0.0500043 prot_G01688 + 0.00296727 prot_P56768 + 0.00359532 prot_P56769 + 0.00648722 prot_P62090 -> Oxidized ferredoxin + Superoxide  (chloroplast)
   Genes: ATSah_0_CG10640 and ATSah_0_CG10650 and ATSah_0_1G12040 and ATSah_0_1G17180 and ATSah_0_1G37070 and ATSah_0_1G37990 and ATSah_0_1G47530 and ATSah_0_1G50100 and ATSah_0_2G46910 and ATSah_0_4G20600 and ATSah_0_4G37200 and ATSah_0_5G62160 and AtCg00510 and AtCg00630 and AtCg01060

12. photosystem I (PSI_h_EXP_103), EC 1.97.1.12
   Oxidized ferredoxin + Photon + Reduced plastocyanin + 0.00779213 prot_G00015 + 0.00908125 prot_G00019 + 0.0145033 prot_G00082 + 0.00905254 prot_G00140 + 0.0133628 prot_G00189 + 0.0101651 prot_G00275 + 0.0110078 prot_G00433 + 0.0137037 prot_G01061 + 0.00888745 prot_G01092 + 0.0110085 prot_G01484 + 0.0496691 prot_G01676 + 0.0500043 prot_G01688 + 0.00296727 prot_P56768 + 0.00359532 prot_P56769 + 0.00648722 prot_P62090 -> Reduced ferredoxin + Oxidized plastocyanin  (chloroplast)
   Genes: ATSah_0_CG10640 and ATSah_0_CG10650 and ATSah_0_1G12040 and ATSah_0_1G17180 and ATSah_0_1G37070 and ATSah_0_1G37990 and ATSah_0_1G47530 and ATSah_0_1G50100 and ATSah_0_2G46910 and ATSah_0_4G20600 and ATSah_0_4G37200 and ATSah_0_5G62160 and AtCg00510 and AtCg00630 and AtCg01060
   KEGG R09542; MetaNetX MNXR112961

13. Mehler reaction, oxygen reduction from PSI (O2redPSI_h_EXP_104), EC 1.97.1.12
   O2, oxygen + Reduced ferredoxin + 0.00779213 prot_G00015 + 0.00908125 prot_G00019 + 0.0145033 prot_G00082 + 0.00905254 prot_G00140 + 0.0133628 prot_G00189 + 0.0101651 prot_G00275 + 0.0110078 prot_G00433 + 0.0137037 prot_G01061 + 0.00888745 prot_G01092 + 0.0110085 prot_G01484 + 0.0496691 prot_G01653 + 0.0500043 prot_G01687 + 0.00296727 prot_P56768 + 0.00359532 prot_P56769 + 0.00648722 prot_P62090 -> Oxidized ferredoxin + Superoxide  (chloroplast)
   Genes: ATSah_0_CG10590 and ATSah_0_CG10680 and ATSah_0_1G12040 and ATSah_0_1G17180 and ATSah_0_1G37070 and ATSah_0_1G37990 and ATSah_0_1G47530 and ATSah_0_1G50100 and ATSah_0_2G46910 and ATSah_0_4G20600 and ATSah_0_4G37200 and ATSah_0_5G62160 and AtCg00510 and AtCg00630 and AtCg01060

14. photosystem I (PSI_h_EXP_104), EC 1.97.1.12
   Oxidized ferredoxin + Photon + Reduced plastocyanin + 0.00779213 prot_G00015 + 0.00908125 prot_G00019 + 0.0145033 prot_G00082 + 0.00905254 prot_G00140 + 0.0133628 prot_G00189 + 0.0101651 prot_G00275 + 0.0110078 prot_G00433 + 0.0137037 prot_G01061 + 0.00888745 prot_G01092 + 0.0110085 prot_G01484 + 0.0496691 prot_G01653 + 0.0500043 prot_G01687 + 0.00296727 prot_P56768 + 0.00359532 prot_P56769 + 0.00648722 prot_P62090 -> Reduced ferredoxin + Oxidized plastocyanin  (chloroplast)
   Genes: ATSah_0_CG10590 and ATSah_0_CG10680 and ATSah_0_1G12040 and ATSah_0_1G17180 and ATSah_0_1G37070 and ATSah_0_1G37990 and ATSah_0_1G47530 and ATSah_0_1G50100 and ATSah_0_2G46910 and ATSah_0_4G20600 and ATSah_0_4G37200 and ATSah_0_5G62160 and AtCg00510 and AtCg00630 and AtCg01060
   KEGG R09542; MetaNetX MNXR112961

15. Mehler reaction, oxygen reduction from PSI (O2redPSI_h_EXP_105), EC 1.97.1.12
   O2, oxygen + Reduced ferredoxin + 0.00779213 prot_G00015 + 0.00908125 prot_G00019 + 0.0145033 prot_G00082 + 0.00905254 prot_G00140 + 0.0133628 prot_G00189 + 0.0101651 prot_G00275 + 0.0110078 prot_G00433 + 0.0137037 prot_G01061 + 0.00888745 prot_G01092 + 0.0110085 prot_G01484 + 0.0500043 prot_G01580 + 0.0496691 prot_G01728 + 0.00296727 prot_P56768 + 0.00359532 prot_P56769 + 0.00648722 prot_P62090 -> Oxidized ferredoxin + Superoxide  (chloroplast)
   Genes: ATSah_0_CG10580 and ATSah_0_CG10690 and ATSah_0_1G12040 and ATSah_0_1G17180 and ATSah_0_1G37070 and ATSah_0_1G37990 and ATSah_0_1G47530 and ATSah_0_1G50100 and ATSah_0_2G46910 and ATSah_0_4G20600 and ATSah_0_4G37200 and ATSah_0_5G62160 and AtCg00510 and AtCg00630 and AtCg01060

16. photosystem I (PSI_h_EXP_105), EC 1.97.1.12
   Oxidized ferredoxin + Photon + Reduced plastocyanin + 0.00779213 prot_G00015 + 0.00908125 prot_G00019 + 0.0145033 prot_G00082 + 0.00905254 prot_G00140 + 0.0133628 prot_G00189 + 0.0101651 prot_G00275 + 0.0110078 prot_G00433 + 0.0137037 prot_G01061 + 0.00888745 prot_G01092 + 0.0110085 prot_G01484 + 0.0500043 prot_G01580 + 0.0496691 prot_G01728 + 0.00296727 prot_P56768 + 0.00359532 prot_P56769 + 0.00648722 prot_P62090 -> Reduced ferredoxin + Oxidized plastocyanin  (chloroplast)
   Genes: ATSah_0_CG10580 and ATSah_0_CG10690 and ATSah_0_1G12040 and ATSah_0_1G17180 and ATSah_0_1G37070 and ATSah_0_1G37990 and ATSah_0_1G47530 and ATSah_0_1G50100 and ATSah_0_2G46910 and ATSah_0_4G20600 and ATSah_0_4G37200 and ATSah_0_5G62160 and AtCg00510 and AtCg00630 and AtCg01060
   KEGG R09542; MetaNetX MNXR112961

17. Mehler reaction, oxygen reduction from PSI (O2redPSI_h_EXP_106), EC 1.97.1.12
   O2, oxygen + Reduced ferredoxin + 0.00779213 prot_G00015 + 0.00908125 prot_G00019 + 0.0145033 prot_G00082 + 0.00905254 prot_G00140 + 0.0133628 prot_G00189 + 0.0101651 prot_G00275 + 0.0110078 prot_G00433 + 0.0137037 prot_G01061 + 0.00888745 prot_G01092 + 0.0110085 prot_G01484 + 0.0496691 prot_G01676 + 0.0500043 prot_G01687 + 0.00296727 prot_P56768 + 0.00359532 prot_P56769 + 0.00648722 prot_P62090 -> Oxidized ferredoxin + Superoxide  (chloroplast)
   Genes: ATSah_0_CG10590 and ATSah_0_CG10640 and ATSah_0_1G12040 and ATSah_0_1G17180 and ATSah_0_1G37070 and ATSah_0_1G37990 and ATSah_0_1G47530 and ATSah_0_1G50100 and ATSah_0_2G46910 and ATSah_0_4G20600 and ATSah_0_4G37200 and ATSah_0_5G62160 and AtCg00510 and AtCg00630 and AtCg01060

18. photosystem I (PSI_h_EXP_106), EC 1.97.1.12
   Oxidized ferredoxin + Photon + Reduced plastocyanin + 0.00779213 prot_G00015 + 0.00908125 prot_G00019 + 0.0145033 prot_G00082 + 0.00905254 prot_G00140 + 0.0133628 prot_G00189 + 0.0101651 prot_G00275 + 0.0110078 prot_G00433 + 0.0137037 prot_G01061 + 0.00888745 prot_G01092 + 0.0110085 prot_G01484 + 0.0496691 prot_G01676 + 0.0500043 prot_G01687 + 0.00296727 prot_P56768 + 0.00359532 prot_P56769 + 0.00648722 prot_P62090 -> Reduced ferredoxin + Oxidized plastocyanin  (chloroplast)
   Genes: ATSah_0_CG10590 and ATSah_0_CG10640 and ATSah_0_1G12040 and ATSah_0_1G17180 and ATSah_0_1G37070 and ATSah_0_1G37990 and ATSah_0_1G47530 and ATSah_0_1G50100 and ATSah_0_2G46910 and ATSah_0_4G20600 and ATSah_0_4G37200 and ATSah_0_5G62160 and AtCg00510 and AtCg00630 and AtCg01060
   KEGG R09542; MetaNetX MNXR112961

19. Mehler reaction, oxygen reduction from PSI (O2redPSI_h_EXP_107), EC 1.97.1.12
   O2, oxygen + Reduced ferredoxin + 0.00779213 prot_G00015 + 0.00908125 prot_G00019 + 0.0145033 prot_G00082 + 0.00905254 prot_G00140 + 0.0133628 prot_G00189 + 0.0101651 prot_G00275 + 0.0110078 prot_G00433 + 0.0137037 prot_G01061 + 0.00888745 prot_G01092 + 0.0110085 prot_G01484 + 0.0500043 prot_G01688 + 0.0496691 prot_G01728 + 0.00296727 prot_P56768 + 0.00359532 prot_P56769 + 0.00648722 prot_P62090 -> Oxidized ferredoxin + Superoxide  (chloroplast)
   Genes: ATSah_0_CG10580 and ATSah_0_CG10650 and ATSah_0_1G12040 and ATSah_0_1G17180 and ATSah_0_1G37070 and ATSah_0_1G37990 and ATSah_0_1G47530 and ATSah_0_1G50100 and ATSah_0_2G46910 and ATSah_0_4G20600 and ATSah_0_4G37200 and ATSah_0_5G62160 and AtCg00510 and AtCg00630 and AtCg01060

20. photosystem I (PSI_h_EXP_107), EC 1.97.1.12
   Oxidized ferredoxin + Photon + Reduced plastocyanin + 0.00779213 prot_G00015 + 0.00908125 prot_G00019 + 0.0145033 prot_G00082 + 0.00905254 prot_G00140 + 0.0133628 prot_G00189 + 0.0101651 prot_G00275 + 0.0110078 prot_G00433 + 0.0137037 prot_G01061 + 0.00888745 prot_G01092 + 0.0110085 prot_G01484 + 0.0500043 prot_G01688 + 0.0496691 prot_G01728 + 0.00296727 prot_P56768 + 0.00359532 prot_P56769 + 0.00648722 prot_P62090 -> Reduced ferredoxin + Oxidized plastocyanin  (chloroplast)
   Genes: ATSah_0_CG10580 and ATSah_0_CG10650 and ATSah_0_1G12040 and ATSah_0_1G17180 and ATSah_0_1G37070 and ATSah_0_1G37990 and ATSah_0_1G47530 and ATSah_0_1G50100 and ATSah_0_2G46910 and ATSah_0_4G20600 and ATSah_0_4G37200 and ATSah_0_5G62160 and AtCg00510 and AtCg00630 and AtCg01060
   KEGG R09542; MetaNetX MNXR112961

21. Mehler reaction, oxygen reduction from PSI (O2redPSI_h_EXP_108), EC 1.97.1.12
   O2, oxygen + Reduced ferredoxin + 0.00779213 prot_G00015 + 0.00908125 prot_G00019 + 0.0145033 prot_G00082 + 0.00905254 prot_G00140 + 0.0133628 prot_G00189 + 0.0101651 prot_G00275 + 0.0110078 prot_G00433 + 0.0137037 prot_G01061 + 0.00888745 prot_G01092 + 0.0110085 prot_G01484 + 0.0496691 prot_G01653 + 0.0500043 prot_G01671 + 0.00296727 prot_P56768 + 0.00359532 prot_P56769 + 0.00648722 prot_P62090 -> Oxidized ferredoxin + Superoxide  (chloroplast)
   Genes: ATSah_0_CG10510 and ATSah_0_CG10680 and ATSah_0_1G12040 and ATSah_0_1G17180 and ATSah_0_1G37070 and ATSah_0_1G37990 and ATSah_0_1G47530 and ATSah_0_1G50100 and ATSah_0_2G46910 and ATSah_0_4G20600 and ATSah_0_4G37200 and ATSah_0_5G62160 and AtCg00510 and AtCg00630 and AtCg01060

22. photosystem I (PSI_h_EXP_108), EC 1.97.1.12
   Oxidized ferredoxin + Photon + Reduced plastocyanin + 0.00779213 prot_G00015 + 0.00908125 prot_G00019 + 0.0145033 prot_G00082 + 0.00905254 prot_G00140 + 0.0133628 prot_G00189 + 0.0101651 prot_G00275 + 0.0110078 prot_G00433 + 0.0137037 prot_G01061 + 0.00888745 prot_G01092 + 0.0110085 prot_G01484 + 0.0496691 prot_G01653 + 0.0500043 prot_G01671 + 0.00296727 prot_P56768 + 0.00359532 prot_P56769 + 0.00648722 prot_P62090 -> Reduced ferredoxin + Oxidized plastocyanin  (chloroplast)
   Genes: ATSah_0_CG10510 and ATSah_0_CG10680 and ATSah_0_1G12040 and ATSah_0_1G17180 and ATSah_0_1G37070 and ATSah_0_1G37990 and ATSah_0_1G47530 and ATSah_0_1G50100 and ATSah_0_2G46910 and ATSah_0_4G20600 and ATSah_0_4G37200 and ATSah_0_5G62160 and AtCg00510 and AtCg00630 and AtCg01060
   KEGG R09542; MetaNetX MNXR112961

23. Mehler reaction, oxygen reduction from PSI (O2redPSI_h_EXP_109), EC 1.97.1.12
   O2, oxygen + Reduced ferredoxin + 0.00779213 prot_G00015 + 0.00908125 prot_G00019 + 0.0145033 prot_G00082 + 0.00905254 prot_G00140 + 0.0133628 prot_G00189 + 0.0101651 prot_G00275 + 0.0110078 prot_G00433 + 0.0137037 prot_G01061 + 0.00888745 prot_G01092 + 0.0110085 prot_G01484 + 0.0496691 prot_G01578 + 0.0500043 prot_G01580 + 0.00296727 prot_P56768 + 0.00359532 prot_P56769 + 0.00648722 prot_P62090 -> Oxidized ferredoxin + Superoxide  (chloroplast)
   Genes: ATSah_0_CG10500 and ATSah_0_CG10690 and ATSah_0_1G12040 and ATSah_0_1G17180 and ATSah_0_1G37070 and ATSah_0_1G37990 and ATSah_0_1G47530 and ATSah_0_1G50100 and ATSah_0_2G46910 and ATSah_0_4G20600 and ATSah_0_4G37200 and ATSah_0_5G62160 and AtCg00510 and AtCg00630 and AtCg01060

24. photosystem I (PSI_h_EXP_109), EC 1.97.1.12
   Oxidized ferredoxin + Photon + Reduced plastocyanin + 0.00779213 prot_G00015 + 0.00908125 prot_G00019 + 0.0145033 prot_G00082 + 0.00905254 prot_G00140 + 0.0133628 prot_G00189 + 0.0101651 prot_G00275 + 0.0110078 prot_G00433 + 0.0137037 prot_G01061 + 0.00888745 prot_G01092 + 0.0110085 prot_G01484 + 0.0496691 prot_G01578 + 0.0500043 prot_G01580 + 0.00296727 prot_P56768 + 0.00359532 prot_P56769 + 0.00648722 prot_P62090 -> Reduced ferredoxin + Oxidized plastocyanin  (chloroplast)
   Genes: ATSah_0_CG10500 and ATSah_0_CG10690 and ATSah_0_1G12040 and ATSah_0_1G17180 and ATSah_0_1G37070 and ATSah_0_1G37990 and ATSah_0_1G47530 and ATSah_0_1G50100 and ATSah_0_2G46910 and ATSah_0_4G20600 and ATSah_0_4G37200 and ATSah_0_5G62160 and AtCg00510 and AtCg00630 and AtCg01060
   KEGG R09542; MetaNetX MNXR112961

25. Mehler reaction, oxygen reduction from PSI (O2redPSI_h_EXP_11), EC 1.97.1.12
   O2, oxygen + Reduced ferredoxin + 0.00779213 prot_G00015 + 0.0145033 prot_G00082 + 0.00905254 prot_G00140 + 0.0101651 prot_G00275 + 0.0110078 prot_G00433 + 0.00904034 prot_G00725 + 0.0137037 prot_G01061 + 0.00888745 prot_G01092 + 0.01352 prot_G01126 + 0.0110085 prot_G01484 + 0.0500043 prot_G01671 + 0.0496691 prot_G01676 + 0.00296727 prot_P56768 + 0.00359532 prot_P56769 + 0.00648722 prot_P62090 -> Oxidized ferredoxin + Superoxide  (chloroplast)
   Genes: ATSah_0_CG10510 and ATSah_0_CG10640 and ATSah_0_1G17180 and ATSah_0_1G37070 and ATSah_0_1G37990 and ATSah_0_1G50100 and ATSah_0_2G46910 and ATSah_0_3G25290 and ATSah_0_4G13720 and ATSah_0_4G20600 and ATSah_0_4G37200 and ATSah_0_5G62160 and AtCg00510 and AtCg00630 and AtCg01060

26. photosystem I (PSI_h_EXP_11), EC 1.97.1.12
   Oxidized ferredoxin + Photon + Reduced plastocyanin + 0.00779213 prot_G00015 + 0.0145033 prot_G00082 + 0.00905254 prot_G00140 + 0.0101651 prot_G00275 + 0.0110078 prot_G00433 + 0.00904034 prot_G00725 + 0.0137037 prot_G01061 + 0.00888745 prot_G01092 + 0.01352 prot_G01126 + 0.0110085 prot_G01484 + 0.0500043 prot_G01671 + 0.0496691 prot_G01676 + 0.00296727 prot_P56768 + 0.00359532 prot_P56769 + 0.00648722 prot_P62090 -> Reduced ferredoxin + Oxidized plastocyanin  (chloroplast)
   Genes: ATSah_0_CG10510 and ATSah_0_CG10640 and ATSah_0_1G17180 and ATSah_0_1G37070 and ATSah_0_1G37990 and ATSah_0_1G50100 and ATSah_0_2G46910 and ATSah_0_3G25290 and ATSah_0_4G13720 and ATSah_0_4G20600 and ATSah_0_4G37200 and ATSah_0_5G62160 and AtCg00510 and AtCg00630 and AtCg01060
   KEGG R09542; MetaNetX MNXR112961

27. Mehler reaction, oxygen reduction from PSI (O2redPSI_h_EXP_110), EC 1.97.1.12
   O2, oxygen + Reduced ferredoxin + 0.00779213 prot_G00015 + 0.00908125 prot_G00019 + 0.0145033 prot_G00082 + 0.00905254 prot_G00140 + 0.0133628 prot_G00189 + 0.0101651 prot_G00275 + 0.0110078 prot_G00433 + 0.0137037 prot_G01061 + 0.00888745 prot_G01092 + 0.0110085 prot_G01484 + 0.0500043 prot_G01687 + 0.0496691 prot_G01728 + 0.00296727 prot_P56768 + 0.00359532 prot_P56769 + 0.00648722 prot_P62090 -> Oxidized ferredoxin + Superoxide  (chloroplast)
   Genes: ATSah_0_CG10580 and ATSah_0_CG10590 and ATSah_0_1G12040 and ATSah_0_1G17180 and ATSah_0_1G37070 and ATSah_0_1G37990 and ATSah_0_1G47530 and ATSah_0_1G50100 and ATSah_0_2G46910 and ATSah_0_4G20600 and ATSah_0_4G37200 and ATSah_0_5G62160 and AtCg00510 and AtCg00630 and AtCg01060

28. photosystem I (PSI_h_EXP_110), EC 1.97.1.12
   Oxidized ferredoxin + Photon + Reduced plastocyanin + 0.00779213 prot_G00015 + 0.00908125 prot_G00019 + 0.0145033 prot_G00082 + 0.00905254 prot_G00140 + 0.0133628 prot_G00189 + 0.0101651 prot_G00275 + 0.0110078 prot_G00433 + 0.0137037 prot_G01061 + 0.00888745 prot_G01092 + 0.0110085 prot_G01484 + 0.0500043 prot_G01687 + 0.0496691 prot_G01728 + 0.00296727 prot_P56768 + 0.00359532 prot_P56769 + 0.00648722 prot_P62090 -> Reduced ferredoxin + Oxidized plastocyanin  (chloroplast)
   Genes: ATSah_0_CG10580 and ATSah_0_CG10590 and ATSah_0_1G12040 and ATSah_0_1G17180 and ATSah_0_1G37070 and ATSah_0_1G37990 and ATSah_0_1G47530 and ATSah_0_1G50100 and ATSah_0_2G46910 and ATSah_0_4G20600 and ATSah_0_4G37200 and ATSah_0_5G62160 and AtCg00510 and AtCg00630 and AtCg01060
   KEGG R09542; MetaNetX MNXR112961

29. Mehler reaction, oxygen reduction from PSI (O2redPSI_h_EXP_111), EC 1.97.1.12
   O2, oxygen + Reduced ferredoxin + 0.00779213 prot_G00015 + 0.00908125 prot_G00019 + 0.0145033 prot_G00082 + 0.00905254 prot_G00140 + 0.0133628 prot_G00189 + 0.0101651 prot_G00275 + 0.0110078 prot_G00433 + 0.0137037 prot_G01061 + 0.00888745 prot_G01092 + 0.0110085 prot_G01484 + 0.0500043 prot_G01671 + 0.0496691 prot_G01676 + 0.00296727 prot_P56768 + 0.00359532 prot_P56769 + 0.00648722 prot_P62090 -> Oxidized ferredoxin + Superoxide  (chloroplast)
   Genes: ATSah_0_CG10510 and ATSah_0_CG10640 and ATSah_0_1G12040 and ATSah_0_1G17180 and ATSah_0_1G37070 and ATSah_0_1G37990 and ATSah_0_1G47530 and ATSah_0_1G50100 and ATSah_0_2G46910 and ATSah_0_4G20600 and ATSah_0_4G37200 and ATSah_0_5G62160 and AtCg00510 and AtCg00630 and AtCg01060

30. photosystem I (PSI_h_EXP_111), EC 1.97.1.12
   Oxidized ferredoxin + Photon + Reduced plastocyanin + 0.00779213 prot_G00015 + 0.00908125 prot_G00019 + 0.0145033 prot_G00082 + 0.00905254 prot_G00140 + 0.0133628 prot_G00189 + 0.0101651 prot_G00275 + 0.0110078 prot_G00433 + 0.0137037 prot_G01061 + 0.00888745 prot_G01092 + 0.0110085 prot_G01484 + 0.0500043 prot_G01671 + 0.0496691 prot_G01676 + 0.00296727 prot_P56768 + 0.00359532 prot_P56769 + 0.00648722 prot_P62090 -> Reduced ferredoxin + Oxidized plastocyanin  (chloroplast)
   Genes: ATSah_0_CG10510 and ATSah_0_CG10640 and ATSah_0_1G12040 and ATSah_0_1G17180 and ATSah_0_1G37070 and ATSah_0_1G37990 and ATSah_0_1G47530 and ATSah_0_1G50100 and ATSah_0_2G46910 and ATSah_0_4G20600 and ATSah_0_4G37200 and ATSah_0_5G62160 and AtCg00510 and AtCg00630 and AtCg01060
   KEGG R09542; MetaNetX MNXR112961

31. Mehler reaction, oxygen reduction from PSI (O2redPSI_h_EXP_112), EC 1.97.1.12
   O2, oxygen + Reduced ferredoxin + 0.00779213 prot_G00015 + 0.00908125 prot_G00019 + 0.0145033 prot_G00082 + 0.00905254 prot_G00140 + 0.0133628 prot_G00189 + 0.0101651 prot_G00275 + 0.0110078 prot_G00433 + 0.0137037 prot_G01061 + 0.00888745 prot_G01092 + 0.0110085 prot_G01484 + 0.0496691 prot_G01578 + 0.0500043 prot_G01688 + 0.00296727 prot_P56768 + 0.00359532 prot_P56769 + 0.00648722 prot_P62090 -> Oxidized ferredoxin + Superoxide  (chloroplast)
   Genes: ATSah_0_CG10500 and ATSah_0_CG10650 and ATSah_0_1G12040 and ATSah_0_1G17180 and ATSah_0_1G37070 and ATSah_0_1G37990 and ATSah_0_1G47530 and ATSah_0_1G50100 and ATSah_0_2G46910 and ATSah_0_4G20600 and ATSah_0_4G37200 and ATSah_0_5G62160 and AtCg00510 and AtCg00630 and AtCg01060

32. photosystem I (PSI_h_EXP_112), EC 1.97.1.12
   Oxidized ferredoxin + Photon + Reduced plastocyanin + 0.00779213 prot_G00015 + 0.00908125 prot_G00019 + 0.0145033 prot_G00082 + 0.00905254 prot_G00140 + 0.0133628 prot_G00189 + 0.0101651 prot_G00275 + 0.0110078 prot_G00433 + 0.0137037 prot_G01061 + 0.00888745 prot_G01092 + 0.0110085 prot_G01484 + 0.0496691 prot_G01578 + 0.0500043 prot_G01688 + 0.00296727 prot_P56768 + 0.00359532 prot_P56769 + 0.00648722 prot_P62090 -> Reduced ferredoxin + Oxidized plastocyanin  (chloroplast)
   Genes: ATSah_0_CG10500 and ATSah_0_CG10650 and ATSah_0_1G12040 and ATSah_0_1G17180 and ATSah_0_1G37070 and ATSah_0_1G37990 and ATSah_0_1G47530 and ATSah_0_1G50100 and ATSah_0_2G46910 and ATSah_0_4G20600 and ATSah_0_4G37200 and ATSah_0_5G62160 and AtCg00510 and AtCg00630 and AtCg01060
   KEGG R09542; MetaNetX MNXR112961

33. Mehler reaction, oxygen reduction from PSI (O2redPSI_h_EXP_113), EC 1.97.1.12
   O2, oxygen + Reduced ferredoxin + 0.00779213 prot_G00015 + 0.00908125 prot_G00019 + 0.0145033 prot_G00082 + 0.00905254 prot_G00140 + 0.0133628 prot_G00189 + 0.0101651 prot_G00275 + 0.0110078 prot_G00433 + 0.0137037 prot_G01061 + 0.00888745 prot_G01092 + 0.0110085 prot_G01484 + 0.0500043 prot_G01671 + 0.0496691 prot_G01728 + 0.00296727 prot_P56768 + 0.00359532 prot_P56769 + 0.00648722 prot_P62090 -> Oxidized ferredoxin + Superoxide  (chloroplast)
   Genes: ATSah_0_CG10510 and ATSah_0_CG10580 and ATSah_0_1G12040 and ATSah_0_1G17180 and ATSah_0_1G37070 and ATSah_0_1G37990 and ATSah_0_1G47530 and ATSah_0_1G50100 and ATSah_0_2G46910 and ATSah_0_4G20600 and ATSah_0_4G37200 and ATSah_0_5G62160 and AtCg00510 and AtCg00630 and AtCg01060

34. photosystem I (PSI_h_EXP_113), EC 1.97.1.12
   Oxidized ferredoxin + Photon + Reduced plastocyanin + 0.00779213 prot_G00015 + 0.00908125 prot_G00019 + 0.0145033 prot_G00082 + 0.00905254 prot_G00140 + 0.0133628 prot_G00189 + 0.0101651 prot_G00275 + 0.0110078 prot_G00433 + 0.0137037 prot_G01061 + 0.00888745 prot_G01092 + 0.0110085 prot_G01484 + 0.0500043 prot_G01671 + 0.0496691 prot_G01728 + 0.00296727 prot_P56768 + 0.00359532 prot_P56769 + 0.00648722 prot_P62090 -> Reduced ferredoxin + Oxidized plastocyanin  (chloroplast)
   Genes: ATSah_0_CG10510 and ATSah_0_CG10580 and ATSah_0_1G12040 and ATSah_0_1G17180 and ATSah_0_1G37070 and ATSah_0_1G37990 and ATSah_0_1G47530 and ATSah_0_1G50100 and ATSah_0_2G46910 and ATSah_0_4G20600 and ATSah_0_4G37200 and ATSah_0_5G62160 and AtCg00510 and AtCg00630 and AtCg01060
   KEGG R09542; MetaNetX MNXR112961

35. Mehler reaction, oxygen reduction from PSI (O2redPSI_h_EXP_114), EC 1.97.1.12
   O2, oxygen + Reduced ferredoxin + 0.00779213 prot_G00015 + 0.00908125 prot_G00019 + 0.0145033 prot_G00082 + 0.00905254 prot_G00140 + 0.0133628 prot_G00189 + 0.0101651 prot_G00275 + 0.0110078 prot_G00433 + 0.0137037 prot_G01061 + 0.00888745 prot_G01092 + 0.0110085 prot_G01484 + 0.0496691 prot_G01578 + 0.0500043 prot_G01687 + 0.00296727 prot_P56768 + 0.00359532 prot_P56769 + 0.00648722 prot_P62090 -> Oxidized ferredoxin + Superoxide  (chloroplast)
   Genes: ATSah_0_CG10500 and ATSah_0_CG10590 and ATSah_0_1G12040 and ATSah_0_1G17180 and ATSah_0_1G37070 and ATSah_0_1G37990 and ATSah_0_1G47530 and ATSah_0_1G50100 and ATSah_0_2G46910 and ATSah_0_4G20600 and ATSah_0_4G37200 and ATSah_0_5G62160 and AtCg00510 and AtCg00630 and AtCg01060

36. photosystem I (PSI_h_EXP_114), EC 1.97.1.12
   Oxidized ferredoxin + Photon + Reduced plastocyanin + 0.00779213 prot_G00015 + 0.00908125 prot_G00019 + 0.0145033 prot_G00082 + 0.00905254 prot_G00140 + 0.0133628 prot_G00189 + 0.0101651 prot_G00275 + 0.0110078 prot_G00433 + 0.0137037 prot_G01061 + 0.00888745 prot_G01092 + 0.0110085 prot_G01484 + 0.0496691 prot_G01578 + 0.0500043 prot_G01687 + 0.00296727 prot_P56768 + 0.00359532 prot_P56769 + 0.00648722 prot_P62090 -> Reduced ferredoxin + Oxidized plastocyanin  (chloroplast)
   Genes: ATSah_0_CG10500 and ATSah_0_CG10590 and ATSah_0_1G12040 and ATSah_0_1G17180 and ATSah_0_1G37070 and ATSah_0_1G37990 and ATSah_0_1G47530 and ATSah_0_1G50100 and ATSah_0_2G46910 and ATSah_0_4G20600 and ATSah_0_4G37200 and ATSah_0_5G62160 and AtCg00510 and AtCg00630 and AtCg01060
   KEGG R09542; MetaNetX MNXR112961

37. Mehler reaction, oxygen reduction from PSI (O2redPSI_h_EXP_115), EC 1.97.1.12
   O2, oxygen + Reduced ferredoxin + 0.00779213 prot_G00015 + 0.00908125 prot_G00019 + 0.0145033 prot_G00082 + 0.00905254 prot_G00140 + 0.0133628 prot_G00189 + 0.0101651 prot_G00275 + 0.0110078 prot_G00433 + 0.0137037 prot_G01061 + 0.00888745 prot_G01092 + 0.0110085 prot_G01484 + 0.0496691 prot_G01578 + 0.0500043 prot_G01671 + 0.00296727 prot_P56768 + 0.00359532 prot_P56769 + 0.00648722 prot_P62090 -> Oxidized ferredoxin + Superoxide  (chloroplast)
   Genes: ATSah_0_CG10500 and ATSah_0_CG10510 and ATSah_0_1G12040 and ATSah_0_1G17180 and ATSah_0_1G37070 and ATSah_0_1G37990 and ATSah_0_1G47530 and ATSah_0_1G50100 and ATSah_0_2G46910 and ATSah_0_4G20600 and ATSah_0_4G37200 and ATSah_0_5G62160 and AtCg00510 and AtCg00630 and AtCg01060

38. photosystem I (PSI_h_EXP_115), EC 1.97.1.12
   Oxidized ferredoxin + Photon + Reduced plastocyanin + 0.00779213 prot_G00015 + 0.00908125 prot_G00019 + 0.0145033 prot_G00082 + 0.00905254 prot_G00140 + 0.0133628 prot_G00189 + 0.0101651 prot_G00275 + 0.0110078 prot_G00433 + 0.0137037 prot_G01061 + 0.00888745 prot_G01092 + 0.0110085 prot_G01484 + 0.0496691 prot_G01578 + 0.0500043 prot_G01671 + 0.00296727 prot_P56768 + 0.00359532 prot_P56769 + 0.00648722 prot_P62090 -> Reduced ferredoxin + Oxidized plastocyanin  (chloroplast)
   Genes: ATSah_0_CG10500 and ATSah_0_CG10510 and ATSah_0_1G12040 and ATSah_0_1G17180 and ATSah_0_1G37070 and ATSah_0_1G37990 and ATSah_0_1G47530 and ATSah_0_1G50100 and ATSah_0_2G46910 and ATSah_0_4G20600 and ATSah_0_4G37200 and ATSah_0_5G62160 and AtCg00510 and AtCg00630 and AtCg01060
   KEGG R09542; MetaNetX MNXR112961

39. Mehler reaction, oxygen reduction from PSI (O2redPSI_h_EXP_116), EC 1.97.1.12
   O2, oxygen + Reduced ferredoxin + 0.00779213 prot_G00015 + 0.00908125 prot_G00019 + 0.0145033 prot_G00082 + 0.00905254 prot_G00140 + 0.0133628 prot_G00189 + 0.0101651 prot_G00275 + 0.0110078 prot_G00433 + 0.0137037 prot_G01061 + 0.00888745 prot_G01092 + 0.0110085 prot_G01484 + 0.0500043 prot_G01580 + 0.0261082 prot_G01590 + 0.00296727 prot_P56768 + 0.00359532 prot_P56769 + 0.00648722 prot_P62090 -> Oxidized ferredoxin + Superoxide  (chloroplast)
   Genes: ATSah_0_CG10220 and ATSah_0_CG10690 and ATSah_0_1G12040 and ATSah_0_1G17180 and ATSah_0_1G37070 and ATSah_0_1G37990 and ATSah_0_1G47530 and ATSah_0_1G50100 and ATSah_0_2G46910 and ATSah_0_4G20600 and ATSah_0_4G37200 and ATSah_0_5G62160 and AtCg00510 and AtCg00630 and AtCg01060

40. photosystem I (PSI_h_EXP_116), EC 1.97.1.12
   Oxidized ferredoxin + Photon + Reduced plastocyanin + 0.00779213 prot_G00015 + 0.00908125 prot_G00019 + 0.0145033 prot_G00082 + 0.00905254 prot_G00140 + 0.0133628 prot_G00189 + 0.0101651 prot_G00275 + 0.0110078 prot_G00433 + 0.0137037 prot_G01061 + 0.00888745 prot_G01092 + 0.0110085 prot_G01484 + 0.0500043 prot_G01580 + 0.0261082 prot_G01590 + 0.00296727 prot_P56768 + 0.00359532 prot_P56769 + 0.00648722 prot_P62090 -> Reduced ferredoxin + Oxidized plastocyanin  (chloroplast)
   Genes: ATSah_0_CG10220 and ATSah_0_CG10690 and ATSah_0_1G12040 and ATSah_0_1G17180 and ATSah_0_1G37070 and ATSah_0_1G37990 and ATSah_0_1G47530 and ATSah_0_1G50100 and ATSah_0_2G46910 and ATSah_0_4G20600 and ATSah_0_4G37200 and ATSah_0_5G62160 and AtCg00510 and AtCg00630 and AtCg01060
   KEGG R09542; MetaNetX MNXR112961

41. Mehler reaction, oxygen reduction from PSI (O2redPSI_h_EXP_117), EC 1.97.1.12
   O2, oxygen + Reduced ferredoxin + 0.00779213 prot_G00015 + 0.00908125 prot_G00019 + 0.0145033 prot_G00082 + 0.00905254 prot_G00140 + 0.0133628 prot_G00189 + 0.0101651 prot_G00275 + 0.0110078 prot_G00433 + 0.0137037 prot_G01061 + 0.00888745 prot_G01092 + 0.0110085 prot_G01484 + 0.0261082 prot_G01590 + 0.0500043 prot_G01688 + 0.00296727 prot_P56768 + 0.00359532 prot_P56769 + 0.00648722 prot_P62090 -> Oxidized ferredoxin + Superoxide  (chloroplast)
   Genes: ATSah_0_CG10220 and ATSah_0_CG10650 and ATSah_0_1G12040 and ATSah_0_1G17180 and ATSah_0_1G37070 and ATSah_0_1G37990 and ATSah_0_1G47530 and ATSah_0_1G50100 and ATSah_0_2G46910 and ATSah_0_4G20600 and ATSah_0_4G37200 and ATSah_0_5G62160 and AtCg00510 and AtCg00630 and AtCg01060

42. photosystem I (PSI_h_EXP_117), EC 1.97.1.12
   Oxidized ferredoxin + Photon + Reduced plastocyanin + 0.00779213 prot_G00015 + 0.00908125 prot_G00019 + 0.0145033 prot_G00082 + 0.00905254 prot_G00140 + 0.0133628 prot_G00189 + 0.0101651 prot_G00275 + 0.0110078 prot_G00433 + 0.0137037 prot_G01061 + 0.00888745 prot_G01092 + 0.0110085 prot_G01484 + 0.0261082 prot_G01590 + 0.0500043 prot_G01688 + 0.00296727 prot_P56768 + 0.00359532 prot_P56769 + 0.00648722 prot_P62090 -> Reduced ferredoxin + Oxidized plastocyanin  (chloroplast)
   Genes: ATSah_0_CG10220 and ATSah_0_CG10650 and ATSah_0_1G12040 and ATSah_0_1G17180 and ATSah_0_1G37070 and ATSah_0_1G37990 and ATSah_0_1G47530 and ATSah_0_1G50100 and ATSah_0_2G46910 and ATSah_0_4G20600 and ATSah_0_4G37200 and ATSah_0_5G62160 and AtCg00510 and AtCg00630 and AtCg01060
   KEGG R09542; MetaNetX MNXR112961

43. Mehler reaction, oxygen reduction from PSI (O2redPSI_h_EXP_118), EC 1.97.1.12
   O2, oxygen + Reduced ferredoxin + 0.00779213 prot_G00015 + 0.00908125 prot_G00019 + 0.0145033 prot_G00082 + 0.00905254 prot_G00140 + 0.0133628 prot_G00189 + 0.0101651 prot_G00275 + 0.0110078 prot_G00433 + 0.0137037 prot_G01061 + 0.00888745 prot_G01092 + 0.0110085 prot_G01484 + 0.0261082 prot_G01590 + 0.0500043 prot_G01687 + 0.00296727 prot_P56768 + 0.00359532 prot_P56769 + 0.00648722 prot_P62090 -> Oxidized ferredoxin + Superoxide  (chloroplast)
   Genes: ATSah_0_CG10220 and ATSah_0_CG10590 and ATSah_0_1G12040 and ATSah_0_1G17180 and ATSah_0_1G37070 and ATSah_0_1G37990 and ATSah_0_1G47530 and ATSah_0_1G50100 and ATSah_0_2G46910 and ATSah_0_4G20600 and ATSah_0_4G37200 and ATSah_0_5G62160 and AtCg00510 and AtCg00630 and AtCg01060

44. photosystem I (PSI_h_EXP_118), EC 1.97.1.12
   Oxidized ferredoxin + Photon + Reduced plastocyanin + 0.00779213 prot_G00015 + 0.00908125 prot_G00019 + 0.0145033 prot_G00082 + 0.00905254 prot_G00140 + 0.0133628 prot_G00189 + 0.0101651 prot_G00275 + 0.0110078 prot_G00433 + 0.0137037 prot_G01061 + 0.00888745 prot_G01092 + 0.0110085 prot_G01484 + 0.0261082 prot_G01590 + 0.0500043 prot_G01687 + 0.00296727 prot_P56768 + 0.00359532 prot_P56769 + 0.00648722 prot_P62090 -> Reduced ferredoxin + Oxidized plastocyanin  (chloroplast)
   Genes: ATSah_0_CG10220 and ATSah_0_CG10590 and ATSah_0_1G12040 and ATSah_0_1G17180 and ATSah_0_1G37070 and ATSah_0_1G37990 and ATSah_0_1G47530 and ATSah_0_1G50100 and ATSah_0_2G46910 and ATSah_0_4G20600 and ATSah_0_4G37200 and ATSah_0_5G62160 and AtCg00510 and AtCg00630 and AtCg01060
   KEGG R09542; MetaNetX MNXR112961

45. Mehler reaction, oxygen reduction from PSI (O2redPSI_h_EXP_119), EC 1.97.1.12
   O2, oxygen + Reduced ferredoxin + 0.00779213 prot_G00015 + 0.00908125 prot_G00019 + 0.0145033 prot_G00082 + 0.00905254 prot_G00140 + 0.0133628 prot_G00189 + 0.0101651 prot_G00275 + 0.0110078 prot_G00433 + 0.0137037 prot_G01061 + 0.00888745 prot_G01092 + 0.0110085 prot_G01484 + 0.0261082 prot_G01590 + 0.0500043 prot_G01671 + 0.00296727 prot_P56768 + 0.00359532 prot_P56769 + 0.00648722 prot_P62090 -> Oxidized ferredoxin + Superoxide  (chloroplast)
   Genes: ATSah_0_CG10220 and ATSah_0_CG10510 and ATSah_0_1G12040 and ATSah_0_1G17180 and ATSah_0_1G37070 and ATSah_0_1G37990 and ATSah_0_1G47530 and ATSah_0_1G50100 and ATSah_0_2G46910 and ATSah_0_4G20600 and ATSah_0_4G37200 and ATSah_0_5G62160 and AtCg00510 and AtCg00630 and AtCg01060